One subsystem of Path2Models BMID000000142738, a genome-scale metabolic model of Ruminococcus obeum A2-162: 22 reactions and 22 genes.
The model assigns no subsystems; reactions are grouped by the KEGG pathway of their KEGG reaction, so a group may be only a fragment of its pathway. Arrows are two-way because the pipeline did not curate directions.

1. ATP:6-deoxy-L-galactose 1-phosphotransferase, EC 2.7.1.52
   H(+) + beta-L-fucose 1-phosphate(2-) + ADP ⇌ ATP + L-fucose  (intracellular)
   Genes: CK5_28240

2. UDP-glucose 4-epimerase, EC 5.1.3.2
   UDP-D-glucose(2-) ⇌ UDP-alpha-D-galactose  (intracellular)
   Genes: CK5_34680

3. UDP-glucose:alpha-D-galactose-1-phosphate uridylyltransferase, EC 2.7.7.12
   alpha-D-galactose 1-phosphate(2-) + UDP-D-glucose(2-) ⇌ alpha-D-glucose 1-phosphate(2-) + UDP-alpha-D-galactose  (intracellular)
   Genes: CK5_02260

4. alpha-D-Glucose 1-phosphate 1,6-phosphomutase, EC 5.4.2.10, 5.4.2.2, 5.4.2.5, 5.4.2.6, 5.4.2.8
   alpha-D-glucose 6-phosphate(2-) ⇌ alpha-D-glucose 1-phosphate(2-)  (intracellular)
   Genes: CK5_21180

5. CTP:alpha-D-glucose-1-phosphate cytidylyltransferase, EC 2.7.7.33
   H(+) + diphosphate(3-) + CDP-D-glucose(2-) ⇌ H(+) + CTP(3-) + alpha-D-glucose 1-phosphate(2-)  (intracellular)
   Genes: CK5_15500

6. ATP:alpha-D-glucose-1-phosphate adenylyltransferase, EC 2.7.7.27
   H(+) + ATP + alpha-D-glucose 1-phosphate(2-) ⇌ diphosphate(3-) + ADP-D-glucose  (intracellular)
   Genes: CK5_00820 or CK5_00830 or CK5_02430 or CK5_02440

7. UTP:alpha-D-galactose-1-phosphate uridylyltransferase, EC 2.7.7.10
   H(+) + diphosphate(3-) + UDP-alpha-D-galactose ⇌ H(+) + UTP (3-) + alpha-D-galactose 1-phosphate(2-)  (intracellular)
   Genes: CK5_02260

8. ATP:D-galactose 1-phosphotransferase, EC 2.7.1.6
   H(+) + alpha-D-galactose 1-phosphate(2-) + ADP ⇌ ATP + D-galactopyranose  (intracellular)
   Genes: CK5_12960

9. N-Acetyl-D-glucosamine-6-phosphate amidohydrolase, EC 3.5.1.25
   H2O + N-acetyl-D-glucosamine 6-phosphate ⇌ acetate + 2-ammonio-2-deoxy-D-glucopyranose 6-phosphate(1-)  (intracellular)
   Genes: CK5_13120

10. L-glutamine:D-fructose-6-phosphate isomerase (deaminating), EC 2.6.1.16
   L-glutamine zwitterion + beta-D-fructofuranose 6-phosphate(2-) ⇌ 2-ammonio-2-deoxy-D-glucopyranose 6-phosphate(1-) + L-glutamate  (intracellular)
   Genes: CK5_28460 or CK5_22060 or CK5_34610

11. D-glucosamine-6-phosphate aminohydrolase (ketol isomerizing), EC 3.5.99.6
   H2O + 2-ammonio-2-deoxy-D-glucopyranose 6-phosphate(1-) ⇌ NH4(+) + beta-D-fructofuranose 6-phosphate(2-)  (intracellular)
   Genes: CK5_34610 or CK5_22060 or CK5_28460

12. alpha-D-Glucose 6-phosphate ketol-isomerase, EC 5.3.1.9
   beta-D-fructofuranose 6-phosphate(2-) ⇌ alpha-D-glucose 6-phosphate(2-)  (intracellular)
   Genes: CK5_12520

13. ATP:alpha-D-glucose 6-phosphotransferase, EC 2.7.1.1, 2.7.1.2
   H(+) + alpha-D-glucose 6-phosphate(2-) + ADP ⇌ ATP + alpha-D-glucose  (intracellular)
   Genes: CK5_34730

14. Polyphosphate:D-glucose 6-phosphotransferase, EC 2.7.1.63
   an oligophosphate + alpha-D-glucose ⇌ an oligophosphate + alpha-D-glucose 6-phosphate(2-)  (intracellular)
   Genes: CK5_34730

15. ATP:D-fructose 6-phosphotransferase, EC 2.7.1.1, 2.7.1.4
   H(+) + ADP + beta-D-fructofuranose 6-phosphate(2-) ⇌ beta-D-fructofuranose + ATP  (intracellular)
   Genes: CK5_23610

16. D-Glucosamine 1-phosphate 1,6-phosphomutase, EC 5.4.2.10, 5.4.2.2
   alpha-D-glucosamine 1-phosphate(1-) ⇌ 2-ammonio-2-deoxy-D-glucopyranose 6-phosphate(1-)  (intracellular)
   Genes: CK5_16840

17. acetyl-CoA:D-glucosamine-6-phosphate N-acetyltransferase, EC 2.3.1.4
   H(+) + CoA + N-acetyl-D-glucosamine 6-phosphate ⇌ acetyl-CoA(4-) + 2-ammonio-2-deoxy-D-glucopyranose 6-phosphate(1-)  (intracellular)
   Genes: CK5_13120

18. Phosphoenolpyruvate:UDP-N-acetyl-D-glucosamine 1-carboxyvinyl-transferase, EC 2.5.1.7
   UDP-N-acetyl-alpha-D-glucosamine(2-) + phosphoenolpyruvate ⇌ UDP-N-acetyl-3-O-(1-carboxylatovinyl)-alpha-D-glucosamine + phosphate  (intracellular)
   Genes: CK5_11110

19. CDPglucose 4,6-hydro-lyase, EC 4.2.1.45
   CDP-4-dehydro-6-deoxy-D-glucose(2-) + H2O ⇌ CDP-D-glucose(2-)  (intracellular)
   Genes: CK5_01630

20. CDP-4-dehydro-3,6-dideoxy-D-glucose:NADP+ 3-oxydoreductase, EC 1.17.1.1
   H(+) + CDP-4-dehydro-6-deoxy-D-glucose(2-) + NADPH ⇌ CDP-4-dehydro-3,6-dideoxy-D-glucose(2-) + H2O + NADP(+)  (intracellular)
   Genes: CK5_01660

21. CDP-4-dehydro-3,6-dideoxy-D-glucose:NAD+ 3-oxydoreductase, EC 1.17.1.1
   H(+) + NADH(2-) + CDP-4-dehydro-6-deoxy-D-glucose(2-) ⇌ CDP-4-dehydro-3,6-dideoxy-D-glucose(2-) + H2O + NAD(+)  (intracellular)
   Genes: CK5_01660

22. UDP-glucose:NAD+ 6-oxidoreductase, EC 1.1.1.22
   H2O + UDP-D-glucose(2-) + 2 NAD(+) ⇌ 3 H(+) + 2 NADH(2-) + UDP-alpha-D-glucuronate(3-)  (intracellular)
   Genes: CK5_15510

Genes: CK5_12520, CK5_21180, CK5_34730, CK5_15510, CK5_23610, CK5_28240, CK5_34680, CK5_02260, CK5_12960, CK5_28460, CK5_22060, CK5_34610, CK5_15500, CK5_00820, CK5_00830, CK5_02430, CK5_02440, CK5_13120, CK5_16840, CK5_11110, CK5_01630, CK5_01660

Subsystem: Amino sugar and nucleotide sugar metabolism